Biosynthesis of secondary metabolites - Thermotoga sp. 2812B (part 1 of 2)
KEGG pathway thq01110
Organism: Thermotoga sp. 2812B (Prokaryotes > Bacteria > Thermotogota > Thermotoga)
The steps and any description are KEGG's general ones. This genome's genes are matched to them by orthology.
Class: Pathway map

## Valine/isoleucine biosynthesis, pyruvate => valine / 2-oxobutanoate => isoleucine (module M00019, complete in this genome)
1) Pyruvate <=> (S)-2-Acetolactate. (S)-2-Acetolactate + CO2 <=> 2 Pyruvate (R00226, EC 2.2.1.6). Catalysed by acetolactate synthase I/II/III large subunit: T2812B_01940; acetolactate synthase I/III small subunit: ilvH (T2812B_01935).
2) (S)-2-Acetolactate <=> 3-Hydroxy-3-methyl-2-oxobutanoic acid (R05071, EC 1.1.1.86). Catalysed by ketol-acid reductoisomerase: T2812B_01930.
3) 3-Hydroxy-3-methyl-2-oxobutanoic acid <=> (R)-2,3-Dihydroxy-3-methylbutanoate. (R)-2,3-Dihydroxy-3-methylbutanoate + NADP+ <=> 3-Hydroxy-3-methyl-2-oxobutanoic acid + NADPH + H+ (R04440, EC 1.1.1.86). Catalysed by ketol-acid reductoisomerase: T2812B_01930.
  Alternative to steps 2-3: (S)-2-Acetolactate => (R)-2,3-Dihydroxy-3-methylbutanoate. (R)-2,3-Dihydroxy-3-methylbutanoate + NADP+ <=> (S)-2-Acetolactate + NADPH + H+ (R04439, EC 1.1.1.86). Catalysed by ketol-acid reductoisomerase: T2812B_01930.
4) (R)-2,3-Dihydroxy-3-methylbutanoate <=> 3-Methyl-2-oxobutanoic acid. (R)-2,3-Dihydroxy-3-methylbutanoate <=> 3-Methyl-2-oxobutanoic acid + H2O (R04441, EC 4.2.1.9). Catalysed by dihydroxy-acid dehydratase: T2812B_01925.
5) 3-Methyl-2-oxobutanoic acid <=> L-Valine. L-Valine + 2-Oxoglutarate <=> 3-Methyl-2-oxobutanoic acid + L-Glutamate (R01214, EC 2.6.1.42). Catalysed by branched-chain amino acid aminotransferase: T2812B_00485.
6) New starting compound: 2-Oxobutanoate <=> (S)-2-Aceto-2-hydroxybutanoate. Pyruvate + 2-Oxobutanoate <=> (S)-2-Aceto-2-hydroxybutanoate + CO2 (R08648, EC 2.2.1.6). Catalysed by acetolactate synthase I/II/III large subunit: T2812B_01940; acetolactate synthase I/III small subunit: ilvH.
7) (S)-2-Aceto-2-hydroxybutanoate <=> (R)-3-Hydroxy-3-methyl-2-oxopentanoate (R05069, EC 1.1.1.86). Catalysed by ketol-acid reductoisomerase: T2812B_01930.
8) (R)-3-Hydroxy-3-methyl-2-oxopentanoate <=> (R)-2,3-Dihydroxy-3-methylpentanoate. (R)-2,3-Dihydroxy-3-methylpentanoate + NADP+ <=> (R)-3-Hydroxy-3-methyl-2-oxopentanoate + NADPH + H+ (R05068, EC 1.1.1.86). Catalysed by ketol-acid reductoisomerase: T2812B_01930.
9) (R)-2,3-Dihydroxy-3-methylpentanoate <=> (S)-3-Methyl-2-oxopentanoic acid. (R)-2,3-Dihydroxy-3-methylpentanoate <=> (S)-3-Methyl-2-oxopentanoic acid + H2O (R05070, EC 4.2.1.9). Catalysed by dihydroxy-acid dehydratase: T2812B_01925.
10) (S)-3-Methyl-2-oxopentanoic acid <=> L-Isoleucine. L-Isoleucine + 2-Oxoglutarate <=> (S)-3-Methyl-2-oxopentanoic acid + L-Glutamate (R02199, EC 2.6.1.42). Catalysed by branched-chain amino acid aminotransferase: T2812B_00485.

## Histidine biosynthesis, PRPP => histidine (module M00026, complete in this genome)
1) 5-Phospho-alpha-D-ribose 1-diphosphate <=> 1-(5-Phospho-D-ribosyl)-ATP. 1-(5-Phospho-D-ribosyl)-ATP + Diphosphate <=> ATP + 5-Phospho-alpha-D-ribose 1-diphosphate (R01071, EC 2.4.2.17). Catalysed by ATP phosphoribosyltransferase: hisG (T2812B_08825).
2) 1-(5-Phospho-D-ribosyl)-ATP <=> Phosphoribosyl-AMP. 1-(5-Phospho-D-ribosyl)-ATP + H2O <=> Phosphoribosyl-AMP + Diphosphate (R04035, EC 3.6.1.31). Catalysed by phosphoribosyl-AMP cyclohydrolase / phosphoribosyl-ATP pyrophosphohydrolase: T2812B_08860.
3) Phosphoribosyl-AMP <=> 5-(5-Phospho-D-ribosylaminoformimino)-1-(5-phosphoribosyl)-imidazole-4-carboxamide. Phosphoribosyl-AMP + H2O <=> 5-(5-Phospho-D-ribosylaminoformimino)-1-(5-phosphoribosyl)-imidazole-4-carboxamide (R04037, EC 3.5.4.19). Catalysed by phosphoribosyl-AMP cyclohydrolase / phosphoribosyl-ATP pyrophosphohydrolase: T2812B_08860.
4) 5-(5-Phospho-D-ribosylaminoformimino)-1-(5-phosphoribosyl)-imidazole-4-carboxamide <=> N-(5'-Phospho-D-1'-ribulosylformimino)-5-amino-1-(5''-phospho-D-ribosyl)-4-imidazolecarboxamide (R04640, EC 5.3.1.16). Catalysed by phosphoribosylformimino-5-aminoimidazole carboxamide ribotide isomerase: T2812B_08850.
5) N-(5'-Phospho-D-1'-ribulosylformimino)-5-amino-1-(5''-phospho-D-ribosyl)-4-imidazolecarboxamide <=> D-erythro-1-(Imidazol-4-yl)glycerol 3-phosphate. N-(5'-Phospho-D-1'-ribulosylformimino)-5-amino-1-(5''-phospho-D-ribosyl)-4-imidazolecarboxamide + L-Glutamine <=> D-erythro-1-(Imidazol-4-yl)glycerol 3-phosphate + 1-(5'-Phosphoribosyl)-5-amino-4-imidazolecarboxamide + L-Glutamate (R04558, EC 4.3.2.10). Catalysed by imidazole glycerol-phosphate synthase subunit HisF: T2812B_08855; imidazole glycerol-phosphate synthase subunit HisH: hisH (T2812B_08845).
6) D-erythro-1-(Imidazol-4-yl)glycerol 3-phosphate <=> 3-(Imidazol-4-yl)-2-oxopropyl phosphate. D-erythro-1-(Imidazol-4-yl)glycerol 3-phosphate <=> 3-(Imidazol-4-yl)-2-oxopropyl phosphate + H2O (R03457, EC 4.2.1.19). Catalysed by imidazoleglycerol-phosphate dehydratase: T2812B_08840.
7) 3-(Imidazol-4-yl)-2-oxopropyl phosphate <=> L-Histidinol phosphate. L-Histidinol phosphate + 2-Oxoglutarate <=> 3-(Imidazol-4-yl)-2-oxopropyl phosphate + L-Glutamate (R03243, EC 2.6.1.9). Catalysed by histidinol-phosphate aminotransferase: T2812B_08835.
8) L-Histidinol phosphate <=> L-Histidinol. L-Histidinol phosphate + H2O <=> L-Histidinol + Orthophosphate (R03013, EC 3.1.3.15). Catalysed by histidinol-phosphatase (PHP family): T2812B_00630.
9) L-Histidinol <=> L-Histidinal. L-Histidinol + NAD+ <=> L-Histidinal + NADH + H+ (R03012, EC 1.1.1.23). Catalysed by histidinol dehydrogenase: hisD (T2812B_08830).
10) L-Histidinal <=> L-Histidine. L-Histidinal + H2O + NAD+ <=> L-Histidine + NADH + H+ (R01163, EC 1.1.1.23). Catalysed by histidinol dehydrogenase: hisD.

## Tryptophan biosynthesis, chorismate => tryptophan (module M00023, complete in this genome)
1) Chorismate <=> Anthranilate. Chorismate + Ammonia <=> Anthranilate + Pyruvate + H2O (R00985, EC 4.1.3.27). Catalysed by anthranilate synthase component I: T2812B_04090; anthranilate synthase/phosphoribosyltransferase: T2812B_04095. Alternatively: Chorismate + L-Glutamine <=> Anthranilate + Pyruvate + L-Glutamate (R00986, EC 4.1.3.27). Catalysed by anthranilate synthase component I: T2812B_04090; anthranilate synthase/phosphoribosyltransferase: T2812B_04095.
2) Anthranilate <=> N-(5-Phospho-D-ribosyl)anthranilate. N-(5-Phospho-D-ribosyl)anthranilate + Diphosphate <=> Anthranilate + 5-Phospho-alpha-D-ribose 1-diphosphate (R01073, EC 2.4.2.18). Catalysed by anthranilate synthase/phosphoribosyltransferase: T2812B_04095.
3) N-(5-Phospho-D-ribosyl)anthranilate <=> 1-(2-Carboxyphenylamino)-1-deoxy-D-ribulose 5-phosphate (R03509, EC 5.3.1.24). Catalysed by phosphoribosylanthranilate isomerase: T2812B_04105.
4) 1-(2-Carboxyphenylamino)-1-deoxy-D-ribulose 5-phosphate <=> Indoleglycerol phosphate. 1-(2-Carboxyphenylamino)-1-deoxy-D-ribulose 5-phosphate <=> Indoleglycerol phosphate + CO2 + H2O (R03508, EC 4.1.1.48). Catalysed by indole-3-glycerol phosphate synthase: T2812B_04100.
5) Indoleglycerol phosphate <=> L-Tryptophan. L-Serine + Indoleglycerol phosphate <=> L-Tryptophan + D-Glyceraldehyde 3-phosphate + H2O (R02722, EC 4.2.1.20). Catalysed by tryptophan synthase alpha chain: trpA (T2812B_04115); tryptophan synthase beta chain: T2812B_04110; tryptophan synthase beta chain: T2812B_01985.

## Threonine biosynthesis, aspartate => homoserine => threonine (module M00018, complete in this genome)
1) L-Aspartate <=> 4-Phospho-L-aspartate. ATP + L-Aspartate <=> ADP + 4-Phospho-L-aspartate (R00480, EC 2.7.2.4). Catalysed by aspartate kinase: T2812B_06590; bifunctional aspartokinase / homoserine dehydrogenase 1: T2812B_01945.
2) 4-Phospho-L-aspartate <=> L-Aspartate 4-semialdehyde. L-Aspartate 4-semialdehyde + Orthophosphate + NADP+ <=> 4-Phospho-L-aspartate + NADPH + H+ (R02291, EC 1.2.1.11). Catalysed by aspartate-semialdehyde dehydrogenase: T2812B_06565.
3) L-Aspartate 4-semialdehyde <=> L-Homoserine. L-Homoserine + NAD+ <=> L-Aspartate 4-semialdehyde + NADH + H+ (R01773, EC 1.1.1.3). Catalysed by bifunctional aspartokinase / homoserine dehydrogenase 1: T2812B_01945. Alternatively: L-Homoserine + NADP+ <=> L-Aspartate 4-semialdehyde + NADPH + H+ (R01775, EC 1.1.1.3). Catalysed by bifunctional aspartokinase / homoserine dehydrogenase 1: T2812B_01945.
4) L-Homoserine <=> O-Phospho-L-homoserine. ATP + L-Homoserine <=> ADP + O-Phospho-L-homoserine (R01771, EC 2.7.1.39). Catalysed by homoserine kinase: T2812B_01955.
5) O-Phospho-L-homoserine <=> L-Threonine. O-Phospho-L-homoserine + H2O <=> L-Threonine + Orthophosphate (R01466, EC 4.2.3.1). Catalysed by threonine synthase: T2812B_01950.

## Leucine biosynthesis, 2-oxoisovalerate => 2-oxoisocaproate (module M00432, complete in this genome)
1) 3-Methyl-2-oxobutanoic acid + Acetyl-CoA <=> alpha-Isopropylmalate. alpha-Isopropylmalate + CoA <=> Acetyl-CoA + 3-Methyl-2-oxobutanoic acid + H2O (R01213, EC 2.3.3.13). Catalysed by 2-isopropylmalate synthase: T2812B_01915, T2812B_01920.
2) alpha-Isopropylmalate <=> (2R,3S)-3-Isopropylmalate. alpha-Isopropylmalate <=> 2-Isopropylmaleate + H2O (R03968, EC 4.2.1.33). Catalysed by 3-isopropylmalate/(R)-2-methylmalate dehydratase large subunit: T2812B_01910, T2812B_03305; 3-isopropylmalate/(R)-2-methylmalate dehydratase small subunit: leuD (T2812B_01905), leuD (T2812B_03300). Then: (2R,3S)-3-Isopropylmalate <=> 2-Isopropylmaleate + H2O (R04001, EC 4.2.1.33). Catalysed by 3-isopropylmalate/(R)-2-methylmalate dehydratase large subunit: T2812B_01910, T2812B_03305; 3-isopropylmalate/(R)-2-methylmalate dehydratase small subunit: leuD.
3) (2R,3S)-3-Isopropylmalate => 4-Methyl-2-oxopentanoate. (2R,3S)-3-Isopropylmalate + NAD+ <=> (2S)-2-Isopropyl-3-oxosuccinate + NADH + H+ (R04426, EC 1.1.1.85). Catalysed by 3-isopropylmalate dehydrogenase: T2812B_01900. Then: 4-Methyl-2-oxopentanoate + CO2 <=> (2S)-2-Isopropyl-3-oxosuccinate (R01652). Non-enzymatic.

## dTDP-L-Rha biosynthesis, Glc-1P => dTDP-L-Rha (module M00793, complete in this genome)
1) D-Glucose 1-phosphate <=> dTDP-glucose. dTTP + D-Glucose 1-phosphate <=> Diphosphate + dTDP-glucose (R02328, EC 2.7.7.24). Catalysed by glucose-1-phosphate thymidylyltransferase: T2812B_00330, T2812B_01545.
2) dTDP-glucose <=> dTDP-4-oxo-6-deoxy-D-glucose. dTDP-glucose <=> dTDP-4-oxo-6-deoxy-D-glucose + H2O (R06513, EC 4.2.1.46). Catalysed by dTDP-glucose 4,6-dehydratase: T2812B_01555.
3) dTDP-4-oxo-6-deoxy-D-glucose <=> dTDP-4-dehydro-beta-L-rhamnose (R06514, EC 5.1.3.13). Catalysed by dTDP-4-dehydrorhamnose 3,5-epimerase: T2812B_01550.
4) dTDP-4-dehydro-beta-L-rhamnose <=> dTDP-L-rhamnose. dTDP-L-rhamnose + NADP+ <=> dTDP-4-dehydro-beta-L-rhamnose + NADPH + H+ (R02777, EC 1.1.1.133). Catalysed by dTDP-4-dehydrorhamnose reductase: T2812B_01560.

## Cysteine biosynthesis, serine => cysteine (module M00021, complete in this genome)
1) L-Serine <=> O-Acetyl-L-serine. L-Serine + Acetyl-CoA <=> O-Acetyl-L-serine + CoA (R00586, EC 2.3.1.30). Catalysed by serine O-acetyltransferase: T2812B_01330.
2) O-Acetyl-L-serine + Hydrogen sulfide <=> L-Cysteine. O-Acetyl-L-serine + Hydrogen sulfide <=> L-Cysteine + Acetate (R00897, EC 2.5.1.47). Catalysed by cysteine synthase: T2812B_01335.

## Riboflavin biosynthesis, plants and bacteria, GTP => riboflavin/FMN/FAD (module M00125, partly present)
1) GTP <=> 2,5-Diamino-6-(5-phospho-D-ribosylamino)pyrimidin-4(3H)-one. GTP + 4 H2O <=> Formate + 2,5-Diamino-6-(5-phospho-D-ribosylamino)pyrimidin-4(3H)-one + 2 Orthophosphate (R00425, EC 3.5.4.25). Catalysed by 3,4-dihydroxy 2-butanone 4-phosphate synthase / GTP cyclohydrolase II: T2812B_05030.
2) 2,5-Diamino-6-(5-phospho-D-ribosylamino)pyrimidin-4(3H)-one <=> 5-Amino-6-(5'-phosphoribosylamino)uracil. 2,5-Diamino-6-(5-phospho-D-ribosylamino)pyrimidin-4(3H)-one + H2O <=> 5-Amino-6-(5'-phosphoribosylamino)uracil + Ammonia (R03459, EC 3.5.4.26). Catalysed by diaminohydroxyphosphoribosylaminopyrimidine deaminase / 5-amino-6-(5-phosphoribosylamino)uracil reductase: T2812B_05020.
3) 5-Amino-6-(5'-phosphoribosylamino)uracil <=> 5-Amino-6-(5'-phospho-D-ribitylamino)uracil. 5-Amino-6-(5'-phospho-D-ribitylamino)uracil + NADP+ <=> 5-Amino-6-(5'-phosphoribosylamino)uracil + NADPH + H+ (R03458, EC 1.1.1.193). Catalysed by diaminohydroxyphosphoribosylaminopyrimidine deaminase / 5-amino-6-(5-phosphoribosylamino)uracil reductase: T2812B_05020.
4) 5-Amino-6-(5'-phospho-D-ribitylamino)uracil <=> 5-Amino-6-(1-D-ribitylamino)uracil. Reaction R07280. No gene is listed for this step.
5) New starting compound: D-Ribulose 5-phosphate <=> L-3,4-Dihydroxybutan-2-one 4-phosphate. D-Ribulose 5-phosphate <=> L-3,4-Dihydroxybutan-2-one 4-phosphate + Formate (R07281, EC 4.1.99.12). Catalysed by 3,4-dihydroxy 2-butanone 4-phosphate synthase / GTP cyclohydrolase II: T2812B_05030.
6) 5-Amino-6-(1-D-ribitylamino)uracil + L-3,4-Dihydroxybutan-2-one 4-phosphate <=> 6,7-Dimethyl-8-(D-ribityl)lumazine. 5-Amino-6-(1-D-ribitylamino)uracil + L-3,4-Dihydroxybutan-2-one 4-phosphate <=> 6,7-Dimethyl-8-(D-ribityl)lumazine + 2 H2O + Orthophosphate (R04457, EC 2.5.1.78). Catalysed by 6,7-dimethyl-8-ribityllumazine synthase: ribH (T2812B_05035).
7) 6,7-Dimethyl-8-(D-ribityl)lumazine <=> Riboflavin. 2 6,7-Dimethyl-8-(D-ribityl)lumazine <=> Riboflavin + 5-Amino-6-(1-D-ribitylamino)uracil (R00066, EC 2.5.1.9). Catalysed by riboflavin synthase: T2812B_05025.
8) Riboflavin <=> FMN. ATP + Riboflavin <=> ADP + FMN (R00549, EC 2.7.1.26). Catalysed by riboflavin kinase / FMN adenylyltransferase: T2812B_00355.
9) FMN <=> FAD. ATP + FMN <=> Diphosphate + FAD (R00161, EC 2.7.7.2). Catalysed by riboflavin kinase / FMN adenylyltransferase: T2812B_00355.

## C5 isoprenoid biosynthesis, non-mevalonate pathway (module M00096, partly present)
1) D-Glyceraldehyde 3-phosphate + Pyruvate <=> 1-Deoxy-D-xylulose 5-phosphate. Pyruvate + D-Glyceraldehyde 3-phosphate <=> 1-Deoxy-D-xylulose 5-phosphate + CO2 (R05636, EC 2.2.1.7). Catalysed by 1-deoxy-D-xylulose-5-phosphate synthase: T2812B_05320.
2) 1-Deoxy-D-xylulose 5-phosphate <=> 2-C-Methyl-D-erythritol 4-phosphate. 2-C-Methyl-D-erythritol 4-phosphate + NADP+ <=> 1-Deoxy-D-xylulose 5-phosphate + NADPH + H+ (R05688, EC 1.1.1.267). Catalysed by 1-deoxy-D-xylulose-5-phosphate reductoisomerase: T2812B_00195.
3) 2-C-Methyl-D-erythritol 4-phosphate <=> 4-(Cytidine 5'-diphospho)-2-C-methyl-D-erythritol. 2-C-Methyl-D-erythritol 4-phosphate + CTP <=> 4-(Cytidine 5'-diphospho)-2-C-methyl-D-erythritol + Diphosphate (R05633, EC 2.7.7.60). Catalysed by 2-C-methyl-D-erythritol 4-phosphate cytidylyltransferase: T2812B_07180.
4) 4-(Cytidine 5'-diphospho)-2-C-methyl-D-erythritol <=> 2-Phospho-4-(cytidine 5'-diphospho)-2-C-methyl-D-erythritol. 4-(Cytidine 5'-diphospho)-2-C-methyl-D-erythritol + ATP <=> 2-Phospho-4-(cytidine 5'-diphospho)-2-C-methyl-D-erythritol + ADP (R05634, EC 2.7.1.148). Catalysed by 4-diphosphocytidyl-2-C-methyl-D-erythritol kinase: T2812B_07225.
5) 2-Phospho-4-(cytidine 5'-diphospho)-2-C-methyl-D-erythritol <=> 2-C-Methyl-D-erythritol 2,4-cyclodiphosphate. 2-Phospho-4-(cytidine 5'-diphospho)-2-C-methyl-D-erythritol <=> 2-C-Methyl-D-erythritol 2,4-cyclodiphosphate + CMP (R05637, EC 4.6.1.12). Catalysed by 2-C-methyl-D-erythritol 2,4-cyclodiphosphate synthase: T2812B_01420.
6) 2-C-Methyl-D-erythritol 2,4-cyclodiphosphate <=> 1-Hydroxy-2-methyl-2-butenyl 4-diphosphate. 2-C-Methyl-D-erythritol 2,4-cyclodiphosphate + 2 Reduced ferredoxin <=> 1-Hydroxy-2-methyl-2-butenyl 4-diphosphate + H2O + 2 Oxidized ferredoxin (R08689, EC 1.17.7.1). Catalysed by (E)-4-hydroxy-3-methylbut-2-enyl-diphosphate synthase: ispG (T2812B_00185). Alternatively: 1-Hydroxy-2-methyl-2-butenyl 4-diphosphate + H2O + Oxidized flavodoxin <=> 2-C-Methyl-D-erythritol 2,4-cyclodiphosphate + Reduced flavodoxin (R10859, EC 1.17.7.3). Catalysed by (E)-4-hydroxy-3-methylbut-2-enyl-diphosphate synthase: ispG.
7) 1-Hydroxy-2-methyl-2-butenyl 4-diphosphate <=> Isopentenyl diphosphate. 1-Hydroxy-2-methyl-2-butenyl 4-diphosphate + 2 Reduced ferredoxin + 2 H+ <=> Isopentenyl diphosphate + 2 Oxidized ferredoxin + H2O (R05884, EC 1.17.7.4). Catalysed by 4-hydroxy-3-methylbut-2-en-1-yl diphosphate reductase: T2812B_06970.
8) Isopentenyl diphosphate <=> Dimethylallyl diphosphate. Reaction R01123. No gene is listed for this step.

## Lysine biosynthesis, DAP aminotransferase pathway, aspartate => lysine (module M00527, partly present)
1) L-Aspartate <=> 4-Phospho-L-aspartate. Reaction R00480 (T2812B_06590, T2812B_01945), as in step 1 of module M00018.
2) 4-Phospho-L-aspartate <=> L-Aspartate 4-semialdehyde. Reaction R02291 (T2812B_06565), as in step 2 of module M00018.
3) L-Aspartate 4-semialdehyde <=> (2S,4S)-4-Hydroxy-2,3,4,5-tetrahydrodipicolinate. L-Aspartate 4-semialdehyde + Pyruvate <=> (2S,4S)-4-Hydroxy-2,3,4,5-tetrahydrodipicolinate + H2O (R10147, EC 4.3.3.7). Catalysed by 4-hydroxy-tetrahydrodipicolinate synthase: T2812B_06575.
4) (2S,4S)-4-Hydroxy-2,3,4,5-tetrahydrodipicolinate <=> 2,3,4,5-Tetrahydrodipicolinate. 2,3,4,5-Tetrahydrodipicolinate + NAD+ + H2O <=> (2S,4S)-4-Hydroxy-2,3,4,5-tetrahydrodipicolinate + NADH + H+ (R04198, EC 1.17.1.8). Catalysed by 4-hydroxy-tetrahydrodipicolinate reductase: T2812B_06580. Alternatively: 2,3,4,5-Tetrahydrodipicolinate + NADP+ + H2O <=> (2S,4S)-4-Hydroxy-2,3,4,5-tetrahydrodipicolinate + NADPH + H+ (R04199, EC 1.17.1.8). Catalysed by 4-hydroxy-tetrahydrodipicolinate reductase: T2812B_06580.
5) 2,3,4,5-Tetrahydrodipicolinate <=> LL-2,6-Diaminoheptanedioate. Reaction R07613. No gene is listed for this step.
6) LL-2,6-Diaminoheptanedioate <=> meso-2,6-Diaminoheptanedioate (R02735, EC 5.1.1.7). Catalysed by diaminopimelate epimerase: T2812B_06570.
7) meso-2,6-Diaminoheptanedioate <=> L-Lysine. meso-2,6-Diaminoheptanedioate <=> L-Lysine + CO2 (R00451, EC 4.1.1.20). Catalysed by diaminopimelate decarboxylase: T2812B_06595.

## Shikimate pathway, phosphoenolpyruvate + erythrose-4P => chorismate (module M00022, partly present)
1) Phosphoenolpyruvate + D-Erythrose 4-phosphate <=> 2-Dehydro-3-deoxy-D-arabino-heptonate 7-phosphate. Phosphoenolpyruvate + D-Erythrose 4-phosphate + H2O <=> 2-Dehydro-3-deoxy-D-arabino-heptonate 7-phosphate + Orthophosphate (R01826, EC 2.5.1.54). Catalysed by 3-deoxy-7-phosphoheptulonate synthase: T2812B_03015.
2) 2-Dehydro-3-deoxy-D-arabino-heptonate 7-phosphate <=> 3-Dehydroquinate. 2-Dehydro-3-deoxy-D-arabino-heptonate 7-phosphate <=> 3-Dehydroquinate + Orthophosphate (R03083, EC 4.2.3.4). Catalysed by shikimate kinase / 3-dehydroquinate synthase: T2812B_02990.
3) 3-Dehydroquinate <=> 3-Dehydroshikimate. 3-Dehydroquinate <=> 3-Dehydroshikimate + H2O (R03084, EC 4.2.1.10). Catalysed by 3-dehydroquinate dehydratase II: T2812B_02985.
4) 3-Dehydroshikimate <=> Shikimate. Reaction R02413. No gene is listed for this step.
5) Shikimate <=> Shikimate 3-phosphate. ATP + Shikimate <=> ADP + Shikimate 3-phosphate (R02412, EC 2.7.1.71). Catalysed by shikimate kinase / 3-dehydroquinate synthase: T2812B_02990.
6) Shikimate 3-phosphate <=> 5-O-(1-Carboxyvinyl)-3-phosphoshikimate. Phosphoenolpyruvate + Shikimate 3-phosphate <=> Orthophosphate + 5-O-(1-Carboxyvinyl)-3-phosphoshikimate (R03460, EC 2.5.1.19). Catalysed by 3-phosphoshikimate 1-carboxyvinyltransferase: T2812B_03005.
7) 5-O-(1-Carboxyvinyl)-3-phosphoshikimate <=> Chorismate. 5-O-(1-Carboxyvinyl)-3-phosphoshikimate <=> Chorismate + Orthophosphate (R01714, EC 4.2.3.5). Catalysed by chorismate synthase: T2812B_02995.

## Ornithine-ammonia cycle (module M00978, partly present)
1) Ammonia <=> L-Glutamine. ATP + L-Glutamate + Ammonia <=> ADP + Orthophosphate + L-Glutamine (R00253, EC 6.3.1.2). Catalysed by glutamine synthetase: T2812B_09205.
2) L-Glutamine <=> Carbamoyl phosphate. 2 ATP + L-Glutamine + HCO3- + H2O <=> 2 ADP + Orthophosphate + L-Glutamate + Carbamoyl phosphate (R00575, EC 6.3.5.5). Catalysed by carbamoyl-phosphate synthase large subunit: T2812B_00845, T2812B_01895; carbamoyl-phosphate synthase small subunit: T2812B_01890.
3) Carbamoyl phosphate <=> L-Citrulline. Carbamoyl phosphate + L-Ornithine <=> Orthophosphate + L-Citrulline (R01398, EC 2.1.3.3). Catalysed by ornithine carbamoyltransferase: T2812B_08500.
4) L-Citrulline <=> N-(L-Arginino)succinate. ATP + L-Citrulline + L-Aspartate <=> AMP + Diphosphate + N-(L-Arginino)succinate (R01954, EC 6.3.4.5). Catalysed by argininosuccinate synthase: T2812B_05275.
5) N-(L-Arginino)succinate <=> L-Arginine. N-(L-Arginino)succinate <=> Fumarate + L-Arginine (R01086, EC 4.3.2.1). Catalysed by argininosuccinate lyase: T2812B_05270.
6) L-Arginine <=> CO2 + Ammonia. Reaction R13308. No gene is listed for this step.

## Pantothenate biosynthesis, valine/L-aspartate => pantothenate (module M00119, partly present)
1) L-Valine <=> 3-Methyl-2-oxobutanoic acid. Reaction R01214 (T2812B_00485), as in step 5 of module M00019.
2) 3-Methyl-2-oxobutanoic acid <=> 2-Dehydropantoate. 5,10-Methylenetetrahydrofolate + 3-Methyl-2-oxobutanoic acid + H2O <=> Tetrahydrofolate + 2-Dehydropantoate (R01226, EC 2.1.2.11). Catalysed by 3-methyl-2-oxobutanoate hydroxymethyltransferase: panB (T2812B_05505).
3) 2-Dehydropantoate <=> (R)-Pantoate. Reaction R02472. No gene is listed for this step.
4) New starting compound: L-Aspartate <=> beta-Alanine. L-Aspartate <=> beta-Alanine + CO2 (R00489, EC 4.1.1.11). Catalysed by aspartate 1-decarboxylase: T2812B_09225.
5) (R)-Pantoate + beta-Alanine <=> Pantothenate. ATP + (R)-Pantoate + beta-Alanine <=> AMP + Diphosphate + Pantothenate (R02473, EC 6.3.2.1). Catalysed by pantoate--beta-alanine ligase: panC (T2812B_08605).

## C10-C20 isoprenoid biosynthesis, bacteria (module M00364, partly present)
1) Dimethylallyl diphosphate + Isopentenyl diphosphate <=> Geranyl diphosphate. Dimethylallyl diphosphate + Isopentenyl diphosphate <=> Diphosphate + Geranyl diphosphate (R01658, EC 2.5.1.1). Catalysed by geranylgeranyl diphosphate synthase, type II: T2812B_03995.
2) Geranyl diphosphate + Isopentenyl diphosphate <=> trans,trans-Farnesyl diphosphate. Geranyl diphosphate + Isopentenyl diphosphate <=> Diphosphate + trans,trans-Farnesyl diphosphate (R02003, EC 2.5.1.10). Catalysed by geranylgeranyl diphosphate synthase, type II: T2812B_03995.
3) trans,trans-Farnesyl diphosphate + Isopentenyl diphosphate <=> Geranylgeranyl diphosphate. trans,trans-Farnesyl diphosphate + Isopentenyl diphosphate <=> Diphosphate + Geranylgeranyl diphosphate (R02061, EC 2.5.1.29). Catalysed by geranylgeranyl diphosphate synthase, type II: T2812B_03995.

## Trehalose biosynthesis, D-glucose-1P => trehalose (module M00565, partly present)
1) D-Glucose 1-phosphate <=> ADP-glucose. ATP + D-Glucose 1-phosphate <=> Diphosphate + ADP-glucose (R00948, EC 2.7.7.27). Catalysed by glucose-1-phosphate adenylyltransferase: glgC (T2812B_03600), T2812B_03605.
2) ADP-glucose <=> Amylose. ADP-glucose + Amylose <=> ADP + Amylose (R02421, EC 2.4.1.21). Catalysed by starch synthase: T2812B_00165.
3) Amylose <=> Starch (R02110, EC 2.4.1.18). Catalysed by 1,4-alpha-glucan branching enzyme: T2812B_07000.
4) Starch <=> Maltodextrin. Reaction R11261. No gene is listed for this step.
5) Maltodextrin <=> 1-alpha-D-[(1->4)-alpha-D-Glucosyl](n-1)-alpha-D-glucopyranoside. Reaction R01824. No gene is listed for this step.
6) 1-alpha-D-[(1->4)-alpha-D-Glucosyl](n-1)-alpha-D-glucopyranoside <=> alpha,alpha-Trehalose. Reaction R11256. No gene is listed for this step.

## Further reactions
  L-Glutamate <=> L-Glutamyl-tRNA(Glu). tRNA(Glu) + L-Glutamate + ATP <=> L-Glutamyl-tRNA(Glu) + Diphosphate + AMP (R05578, EC 6.1.1.17, 6.1.1.24). Catalysed by glutamyl-tRNA synthetase: gltX (T2812B_04780), gltX (T2812B_07385).
  2-Phosphoglycolate <=> Glycolate. 2-Phosphoglycolate + H2O <=> Glycolate + Orthophosphate (R01334, EC 3.1.3.18). Catalysed by phosphoglycolate phosphatase: T2812B_00850.
  Glyoxylate + L-Glutamate <=> 2-Oxoglutarate + Glycine. Glycine + 2-Oxoglutarate <=> Glyoxylate + L-Glutamate (R00372, EC 2.6.1.-). Catalysed by 2-aminoadipate transaminase: T2812B_08340.
  Glycine <=> L-Serine. 5,10-Methylenetetrahydrofolate + Glycine + H2O <=> Tetrahydrofolate + L-Serine (R00945, EC 2.1.2.1). Catalysed by glycine hydroxymethyltransferase: glyA (T2812B_01055).
  Hydroxypyruvate <=> D-Glycerate. D-Glycerate + NAD+ <=> Hydroxypyruvate + NADH + H+ (R01388, EC 1.1.1.81). Catalysed by hydroxypyruvate reductase: T2812B_07140.
  Hydroxypyruvate <=> D-Glycerate. D-Glycerate + NADP+ <=> Hydroxypyruvate + NADPH + H+ (R01392, EC 1.1.1.81). Catalysed by hydroxypyruvate reductase: T2812B_07140.
  Glycine <=> Ammonia. Glycine + Tetrahydrofolate + NAD+ <=> 5,10-Methylenetetrahydrofolate + Ammonia + CO2 + NADH + H+ (R01221, EC 1.4.1.27). Catalysed by glycine cleavage system P protein (glycine dehydrogenase) subunit 1: T2812B_03735; glycine cleavage system P protein (glycine dehydrogenase) subunit 2: T2812B_03730; dihydrolipoyl dehydrogenase: T2812B_02795; glycine cleavage system T protein (aminomethyltransferase): gcvT (T2812B_03745); glycine cleavage system H protein: T2812B_03740.
  1,4-Dihydroxy-2-naphthoate + all-trans-Polyprenyl diphosphate <=> Demethylmenaquinol. all-trans-Polyprenyl diphosphate + 1,4-Dihydroxy-2-naphthoate <=> Demethylmenaquinol + Diphosphate + CO2 (R10757, EC 2.5.1.74). Catalysed by 1,4-dihydroxy-2-naphthoate polyprenyltransferase: T2812B_05970.
  Demethylmenaquinol <=> Menaquinol. Demethylmenaquinol + S-Adenosyl-L-methionine <=> Menaquinol + S-Adenosyl-L-homocysteine (R09736, EC 2.1.1.163). Catalysed by demethylmenaquinone methyltransferase / 2-methoxy-6-polyprenyl-1,4-benzoquinol methylase: T2812B_00880.
  2-Methoxy-6-all-trans-polyprenyl-1,4-benzoquinol <=> 5-Methoxy-2-methyl-3-(all-trans-polyprenyl)benzene-1,4-diol. S-Adenosyl-L-methionine + 2-Methoxy-6-all-trans-polyprenyl-1,4-benzoquinol <=> S-Adenosyl-L-homocysteine + 5-Methoxy-2-methyl-3-(all-trans-polyprenyl)benzene-1,4-diol (R09737, EC 2.1.1.201). Catalysed by demethylmenaquinone methyltransferase / 2-methoxy-6-polyprenyl-1,4-benzoquinol methylase: T2812B_00880.
  D-Fructose 6-phosphate <=> D-Mannose 6-phosphate. D-Mannose 6-phosphate <=> D-Fructose 6-phosphate (R00772, EC 5.3.1.8). Catalysed by mannose-6-phosphate isomerase: T2812B_00975.
  D-Mannose 6-phosphate <=> D-Mannose 1-phosphate (R01818, EC 5.4.2.8). Catalysed by phosphomannomutase: T2812B_00795.
  D-Mannose 1-phosphate <=> GDP-mannose. GTP + D-Mannose 1-phosphate <=> Diphosphate + GDP-mannose (R00885, EC 2.7.7.13). Catalysed by mannose-1-phosphate guanylyltransferase: T2812B_08870.
  Anthraniloyl-CoA <=> 2-Methylquinolin-4-ol. Anthraniloyl-CoA + 2 Malonyl-CoA <=> 2-Methylquinolin-4-ol + 3 CO2 + 3 CoA (R12049, EC 2.3.1.-). Catalysed by acyl carrier protein: acpP (T2812B_01350), T2812B_03925.
  Indoleglycerol phosphate <=> Indole. Indoleglycerol phosphate <=> Indole + D-Glyceraldehyde 3-phosphate (R02340, EC 4.2.1.20). Catalysed by tryptophan synthase alpha chain: trpA; tryptophan synthase beta chain: T2812B_04110; tryptophan synthase beta chain: T2812B_01985.
  L-Methionine <=> S-Adenosyl-L-methionine. Orthophosphate + Diphosphate + S-Adenosyl-L-methionine <=> ATP + L-Methionine + H2O (R00177, EC 2.5.1.6). Catalysed by S-adenosylmethionine synthetase: T2812B_05855.
  Acetyl-CoA + Oxaloacetate <=> Citrate. Citrate + CoA <=> Acetyl-CoA + H2O + Oxaloacetate (R00351, EC 2.3.3.1). Catalysed by citrate synthase: T2812B_03310.
  Chorismate <=> Prephenate (R01715, EC 5.4.99.5). Catalysed by chorismate mutase / prephenate dehydratase: T2812B_04030.
  Prephenate <=> Phenylpyruvate. Prephenate <=> Phenylpyruvate + H2O + CO2 (R01373, EC 4.2.1.51). Catalysed by chorismate mutase / prephenate dehydratase: T2812B_04030.
  Phenylpyruvate <=> L-Phenylalanine. L-Phenylalanine + 2-Oxoglutarate <=> Phenylpyruvate + L-Glutamate (R00694, EC 2.6.1.1, 2.6.1.9). Catalysed by aspartate aminotransferase: T2812B_05665, T2812B_07765; histidinol-phosphate aminotransferase: T2812B_08835.
  L-Ornithine <=> D-Ornithine (R00672, EC 5.1.1.12). Catalysed by ornithine racemase: T2812B_06320.
  L-Arogenate <=> L-Phenylalanine. L-Arogenate <=> L-Phenylalanine + H2O + CO2 (R00691, EC 4.2.1.51). Catalysed by chorismate mutase / prephenate dehydratase: T2812B_04030.
  trans,trans-Farnesyl diphosphate <=> di-trans,poly-cis-Undecaprenyl diphosphate. trans,trans-Farnesyl diphosphate + 8 Isopentenyl diphosphate <=> di-trans,poly-cis-Undecaprenyl diphosphate + 8 Diphosphate (R06447, EC 2.5.1.31). Catalysed by undecaprenyl diphosphate synthase: T2812B_07155.
  trans,trans-Farnesyl diphosphate <=> all-trans-Octaprenyl diphosphate. trans,trans-Farnesyl diphosphate + 5 Isopentenyl diphosphate <=> all-trans-Octaprenyl diphosphate + 5 Diphosphate (R09248, EC 2.5.1.90). Catalysed by octaprenyl-diphosphate synthase: T2812B_06010.
  Acyl-carrier protein + Malonyl-CoA <=> Malonyl-[acyl-carrier protein]. Malonyl-CoA + Acyl-carrier protein <=> CoA + Malonyl-[acyl-carrier protein] (R01626, EC 2.3.1.39). Catalysed by [acyl-carrier-protein] S-malonyltransferase: T2812B_00660.
